filtered-Reactions.tbl (DriesClose/Validation-PaRMMoSaHN): glycine cleavage
Organism: an organism or community that the file does not name
7 reactions and 5 genes.

- Pyruvate + NAD + CoA => CO2 + NADH + Acetyl-CoA in the cytosol. pyruvate:NAD+ 2-oxidoreductase (CoA-acetylating) (EC 1.8.1.4, 1.6.4.3), encoded by (MAHDIM_00660 and MAHDIM_00665) or MAHDIM_00650 or MAHDIM_00655 or MAHDIM_11785. KEGG R00209; MetaNetX MNXR102425.
- NAD + Glycine + Tetrahydrofolate => CO2 + NADH + NH3 + 5-10-Methylenetetrahydrofolate in the cytosol. glycine synthase (EC 1.8.1.4, 1.6.4.3), encoded by MAHDIM_00650 or MAHDIM_11785. KEGG R01221; MetaNetX MNXR100330.
- NAD + Dihydrolipoamide <=> H+ + NADH + Lipoamide in the cytosol. Dihydrolipoamide:NAD+ oxidoreductase (EC 1.8.1.4, 1.6.4.3), encoded by MAHDIM_00650 or MAHDIM_11785. KEGG R01698; MetaNetX MNXR100066.
- H+ + NAD + CoA + 2-Oxoadipate => CO2 + NADH + Glutaryl-CoA in the cytosol. 2-oxoadipate dehydrogenase complex (EC 1.8.1.4, 1.6.4.3), encoded by MAHDIM_00650 or MAHDIM_00655 or MAHDIM_11785. KEGG R01933; MetaNetX MNXR94818.
- NAD + Dihydrolipolprotein <=> H+ + NADH + Lipoylprotein in the cytosol. dihydrolipoylprotein:NAD+ oxidoreductase (EC 1.8.1.4, 1.6.4.3), encoded by MAHDIM_00650 or MAHDIM_11785. KEGG R03815; MetaNetX MNXR100069.
- NAD + 2-Oxoglutarate + CoA => CO2 + NADH + Succinyl-CoA in the cytosol. 2-Oxoglutarate dehydrogenase complex (EC 1.8.1.4, 1.6.4.3), encoded by MAHDIM_00650 or MAHDIM_00655 or MAHDIM_11785. KEGG R08549; MetaNetX MNXR95655.
- NAD + Dihydrolipoamide-E <=> H+ + NADH + Enzyme N6-(lipoyl)lysine in the cytosol. enzyme N6-(dihydrolipoyl)lysine:NAD+ oxidoreductase (EC 1.8.1.4, 1.6.4.3), encoded by MAHDIM_00650 or MAHDIM_11785.